One subsystem of Rectum.out.p_ctg.gfa.seq.fa.len.circular.fa.121 (ParkinsonLab/ChickenGIT_modeling), a genome-scale metabolic model of an organism or community that the file does not name: 20 reactions and 10 genes.

1. ATP:acetate phosphotransferase, EC 2.7.2.1
   ATP + Acetate <=> ADP + Acetylphosphate  (cytosol)
   Genes: Rectum_out_p_ctg_gfa_seq_fa_len_circular_378828_380015 or Rectum_out_p_ctg_gfa_seq_fa_len_circular_380256_381434
   KEGG R00315; MetaNetX MNXR95269

2. 2-phospho-D-glycerate hydro-lyase (phosphoenolpyruvate-forming), EC 4.2.1.11
   2-Phospho-D-glycerate <=> H2O + Phosphoenolpyruvate  (cytosol)
   Genes: Rectum_out_p_ctg_gfa_seq_fa_len_circular_867957_866671
   KEGG R00658; MetaNetX MNXR97932

3. ATP:pyruvate 2-O-phosphotransferase, EC 2.7.1.40
   H+ + ADP + Phosphoenolpyruvate => ATP + Pyruvate  (cytosol)
   Genes: Rectum_out_p_ctg_gfa_seq_fa_len_circular_651899_650526
   KEGG R00200; MetaNetX MNXR103371

4. (S)-Lactate:NAD+ oxidoreductase, EC 1.1.1.27
   NAD + L-Lactate <=> H+ + Pyruvate + NADH  (cytosol)
   Genes: Rectum_out_p_ctg_gfa_seq_fa_len_circular_1587491_1586625 or Rectum_out_p_ctg_gfa_seq_fa_len_circular_1827580_1828509
   KEGG R00703; MetaNetX MNXR101040

5. GTP:pyruvate 2-O-phosphotransferase, EC 2.7.1.40
   H+ + Phosphoenolpyruvate + GDP => Pyruvate + GTP  (cytosol)
   Genes: Rectum_out_p_ctg_gfa_seq_fa_len_circular_651899_650526
   KEGG R00430; MetaNetX MNXR100460

6. CTP:pyruvate 2-O-phosphotransferase, EC 2.7.1.40
   H+ + Phosphoenolpyruvate + CDP => Pyruvate + CTP  (cytosol)
   Genes: Rectum_out_p_ctg_gfa_seq_fa_len_circular_651899_650526
   KEGG R00572; MetaNetX MNXR103373

7. UTP:pyruvate 2-O-phosphotransferase, EC 2.7.1.40
   H+ + UDP + Phosphoenolpyruvate => Pyruvate + UTP  (cytosol)
   Genes: Rectum_out_p_ctg_gfa_seq_fa_len_circular_651899_650526
   KEGG R00659; MetaNetX MNXR103372

8. ITP:pyruvate 2-O-phosphotransferase, EC 2.7.1.40
   H+ + Phosphoenolpyruvate + IDP => Pyruvate + ITP  (cytosol)
   Genes: Rectum_out_p_ctg_gfa_seq_fa_len_circular_651899_650526
   KEGG R00724; MetaNetX MNXR103374

9. dATP:pyruvate 2-O-phosphotransferase, EC 2.7.1.40
   H+ + Phosphoenolpyruvate + dADP => Pyruvate + dATP  (cytosol)
   Genes: Rectum_out_p_ctg_gfa_seq_fa_len_circular_651899_650526
   KEGG R01138; MetaNetX MNXR97145

10. dGTP:pyruvate 2-O-phosphotransferase, EC 2.7.1.40
   H+ + Phosphoenolpyruvate + dGDP => Pyruvate + dGTP  (cytosol)
   Genes: Rectum_out_p_ctg_gfa_seq_fa_len_circular_651899_650526
   KEGG R01858; MetaNetX MNXR95613

11. NTP:pyruvate O2-phosphotransferase, EC 2.7.1.40
   H+ + Phosphoenolpyruvate + NDP => Pyruvate + NTP  (cytosol)
   Genes: Rectum_out_p_ctg_gfa_seq_fa_len_circular_651899_650526
   KEGG R02320; MetaNetX MNXR107441

12. D-glucose-6-phosphate aldose-ketose-isomerase, EC 5.3.1.9
   D-glucose-6-phosphate <=> D-fructose-6-phosphate  (cytosol)
   Genes: Rectum_out_p_ctg_gfa_seq_fa_len_circular_654085_652835
   KEGG R00771; MetaNetX MNXR106678

13. beta-D-Glucose 6-phosphate ketol-isomerase, EC 5.3.1.9
   beta-D-Glucose 6-phosphate <=> D-fructose-6-phosphate  (cytosol)
   Genes: Rectum_out_p_ctg_gfa_seq_fa_len_circular_654085_652835

14. D-Glyceraldehyde-3-phosphate:NAD+ oxidoreductase(phosphorylating), EC 1.2.1.12
   Phosphate + NAD + Glyceraldehyde3-phosphate <=> H+ + NADH + 1,3-Bisphospho-D-glycerate  (cytosol)
   Genes: Rectum_out_p_ctg_gfa_seq_fa_len_circular_1036733_1035762
   KEGG R01061; MetaNetX MNXR100040

15. ATP:3-phospho-D-glycerate 1-phosphotransferase, EC 2.7.2.3
   ATP + 3-Phosphoglycerate <=> ADP + 1,3-Bisphospho-D-glycerate  (cytosol)
   Genes: Rectum_out_p_ctg_gfa_seq_fa_len_circular_1035532_1034351
   KEGG R01512; MetaNetX MNXR102538

16. 2-Phospho-D-glycerate 2,3-phosphomutase, EC 5.4.2.12
   2-Phospho-D-glycerate <=> 3-Phosphoglycerate  (cytosol)
   Genes: Rectum_out_p_ctg_gfa_seq_fa_len_circular_1033359_1031845
   KEGG R01518; MetaNetX MNXR102547

17. alpha-D-Glucose 6-phosphate ketol-isomerase, EC 5.3.1.9
   D-glucose-6-phosphate <=> beta-D-Glucose 6-phosphate  (cytosol)
   Genes: Rectum_out_p_ctg_gfa_seq_fa_len_circular_654085_652835

18. 3-Mercaptolactate:NAD+ oxidoreductase, EC 1.1.1.27
   NAD + 3-Mercaptolactate <=> H+ + NADH + Mercaptopyruvate  (cytosol)
   Genes: Rectum_out_p_ctg_gfa_seq_fa_len_circular_1587491_1586625 or Rectum_out_p_ctg_gfa_seq_fa_len_circular_1827580_1828509
   KEGG R03104; MetaNetX MNXR107949

19. 3-Phospho-D-erythronate hydro-lyase, EC 4.2.1.11
   3-Phospho-D-erythronate <=> H2O + Phosphoenol-4-deoxy-3-tetrulosonate  (cytosol)
   Genes: Rectum_out_p_ctg_gfa_seq_fa_len_circular_867957_866671
   KEGG R04206; MetaNetX MNXR108733

20. alpha-D-Glucose 6-phosphate ketol-isomerase, EC 5.3.1.9
   6-O-phosphonato-alpha-D-glucopyranose <=> 6-O-phosphonato-beta-D-fructofuranose  (cytosol)
   Genes: Rectum_out_p_ctg_gfa_seq_fa_len_circular_654085_652835

Genes: Rectum_out_p_ctg_gfa_seq_fa_len_circular_651899_650526, Rectum_out_p_ctg_gfa_seq_fa_len_circular_378828_380015, Rectum_out_p_ctg_gfa_seq_fa_len_circular_380256_381434, Rectum_out_p_ctg_gfa_seq_fa_len_circular_867957_866671, Rectum_out_p_ctg_gfa_seq_fa_len_circular_1587491_1586625, Rectum_out_p_ctg_gfa_seq_fa_len_circular_1827580_1828509, Rectum_out_p_ctg_gfa_seq_fa_len_circular_654085_652835, Rectum_out_p_ctg_gfa_seq_fa_len_circular_1036733_1035762, Rectum_out_p_ctg_gfa_seq_fa_len_circular_1035532_1034351, Rectum_out_p_ctg_gfa_seq_fa_len_circular_1033359_1031845

Subsystem: Bifidobacterium shunt